Cardiolipin Biosynthesis CL(18:0/18:1(11Z)/22:5(7Z,10Z,13Z,16Z,19Z)/18:1(9Z)) (SMP0078343, PW079359)

Organism: Bos taurus
Category: Metabolite Pathway / Metabolic
Propagated by homology from SMP0028145

Summary
Cardiolipin (CL) is an important component of the inner mitochondrial membrane where it constitutes about 20% of the total lipid composition. It is essential for the optimal function of numerous enzymes that are involved in mitochondrial energy metabolism. (Wikipedia) Cardiolipin biosynthesis occurs mainly in the mitochondria, but there also exists an alternative synthesis route for CDP-diacylglycerol that takes place in the endoplasmic reticulum. This second route may supplement this pathway. All membrane-localized enzymes are coloured dark green in the image. First, dihydroxyacetone phosphate (or glycerone phosphate) from glycolysis is used by the cytosolic enzyme glycerol-3-phosphate dehydrogenase [NAD(+)] to synthesize sn-glycerol 3-phosphate. Second, the mitochondrial outer membrane enzyme glycerol-3-phosphate acyltransferase esterifies an acyl-group to the sn-1 position of sn-glycerol 3-phosphate to form 1-acyl-sn-glycerol 3-phosphate (lysophosphatidic acid or LPA). Third, the enzyme 1-acyl-sn-glycerol-3-phosphate acyltransferase converts LPA into phosphatidic acid (PA or 1,2-diacyl-sn-glycerol 3-phosphate) by esterifying an acyl-group to the sn-2 position of the glycerol backbone. PA is then transferred to the inner mitochondrial membrane to continue cardiolipin synthesis. Fourth, magnesium-dependent phosphatidate cytidylyltransferase catalyzes the conversion of PA into CDP-diacylglycerol. Fifth, CDP-diacylglycerol--glycerol-3-phosphate 3-phosphatidyltransferase synthesizes phosphatidylglycerophosphate (PGP). Sixth, phosphatidylglycerophosphatase and protein-tyrosine phosphatase dephosphorylates PGP to form phosphatidylglycerol (PG). Last, cardiolipin synthase catalyzes the synthesis of cardiolipin by transferring a phosphatidyl group from a second CDP-diacylglycerol to PG. It requires a divalent metal cation cofactor.

Proteins
Glycerol-3-phosphate dehydrogenase [NAD(+)], cytoplasmic (GPD1, Q5EA88); Phosphatidate cytidylyltransferase 2 (CDS2, A0JNC1); Dihydroxyacetone phosphate acyltransferase (GNPAT, A4IF87); CDP-diacylglycerol--glycerol-3-phosphate 3-phosphatidyltransferase, mitochondrial (PGS1, Q2KJ28); CRLS1 protein (CRLS1, A5PJS7); Protein tyrosine phosphatase, mitochondrial 1 (PTPMT1, Q2NKZ7); 1-acyl-sn-glycerol-3-phosphate acyltransferase delta (AGPAT4, Q5E9R2)

Metabolites
CDP-DG(18:0/18:1(11Z)); CDP-DG(22:5(7Z,10Z,13Z,16Z,19Z)/18:1(9Z)); CL(18:0/18:1(11Z)/22:5(7Z,10Z,13Z,16Z,19Z)/18:1(9Z)); Coenzyme A; Cytidine monophosphate; Cytidine triphosphate; Dihydroxyacetone phosphate; Glycerol 3-phosphate; Hydrogen Ion; LPA(18:0/0:0); NAD; NADH; PA(18:0/18:1(11Z)); PG(18:0/18:1(11Z)); PGP(18:0/18:1(11Z)); Phosphate; Pyrophosphate; Stearoyl-CoA; Water; cis-Vaccenoyl-CoA

Steps
1. NADH + Dihydroxyacetone phosphate + Hydrogen Ion => NAD + Glycerol 3-phosphate; enzyme: Glycerol-3-phosphate dehydrogenase [NAD(+)], cytoplasmic (GPD1)
2. Stearoyl-CoA + Glycerol 3-phosphate => Coenzyme A + LPA(18:0/0:0); enzyme: Dihydroxyacetone phosphate acyltransferase (GNPAT)
3. LPA(18:0/0:0) + cis-Vaccenoyl-CoA => Coenzyme A + PA(18:0/18:1(11Z)); enzyme: 1-acyl-sn-glycerol-3-phosphate acyltransferase delta (AGPAT4)
4. Transport: PA(18:0/18:1(11Z)) [Mitochondrial Outer Membrane] => PA(18:0/18:1(11Z)) [Mitochondrial Inner Membrane]
5. Cytidine triphosphate + PA(18:0/18:1(11Z)) => CDP-DG(18:0/18:1(11Z)) + Pyrophosphate; enzyme: Phosphatidate cytidylyltransferase 2 (CDS2); EC 2.7.7.41
6. CDP-DG(18:0/18:1(11Z)) + Glycerol 3-phosphate => Cytidine monophosphate + PGP(18:0/18:1(11Z)); enzyme: CDP-diacylglycerol--glycerol-3-phosphate 3-phosphatidyltransferase, mitochondrial (PGS1); EC 2.7.8.5
7. Water + PGP(18:0/18:1(11Z)) => PG(18:0/18:1(11Z)) + Phosphate; enzyme: Protein tyrosine phosphatase, mitochondrial 1 (PTPMT1)
8. PG(18:0/18:1(11Z)) + CDP-DG(22:5(7Z,10Z,13Z,16Z,19Z)/18:1(9Z)) => Cytidine monophosphate + CL(18:0/18:1(11Z)/22:5(7Z,10Z,13Z,16Z,19Z)/18:1(9Z)); enzyme: CRLS1 protein (CRLS1)

Linked pathways
Glycolysis via Dihydroxyacetone phosphate

References
PMID 22409430, PMID 16305752, PMID 19393038